Glyoxylate and dicarboxylate metabolism in Lachnoclostridium nov ERR1022434
Subsystem of AGORA2 Lachnoclostridium nov ERR1022434, a genome-scale metabolic model of Lachnoclostridium nov ERR1022434, version 2.01. It holds 4 reactions and 6 genes.
Reactions are grouped by the subsystem they have in other AGORA2 strains.

- glyoxylate + Water + Nicotinamide adenine dinucleotide → 2 proton + Nicotinamide adenine dinucleotide - reduced + oxalate(2-) in the cytoplasm. Glyoxylate Oxidase, encoded by ERR1022434.contigs.RAST.CDS.1728.
- proton + (S)-lactaldehyde + Nicotinamide adenine dinucleotide - reduced ⇌ (S)-propane-1,2-diol + Nicotinamide adenine dinucleotide in the cytoplasm. lacaldehyde reductase (S-propane-1,2-diol forming) (EC 1.1.1.77), encoded by ERR1022434.contigs.RAST.CDS.1833.
- 2-phosphonatoglycolate(3-) + Water → glycolate + hydrogenphosphate in the cytoplasm. Phosphoglycolate Phosphatase (EC 3.1.3.18), encoded by ERR1022434.contigs.RAST.CDS.3614 or ERR1022434.contigs.RAST.CDS.1701.
- L-tartrate → Water + Oxaloacetate in the cytoplasm. L(+)-tartrate dehydratase (EC 4.2.1.32), encoded by ERR1022434.contigs.RAST.CDS.108 or ERR1022434.contigs.RAST.CDS.107.